One subsystem of 1095769.4 (emmamglass/ProbioticsAndWomensHealth), a genome-scale metabolic model of Noviherbaspirillum massiliense JC206: 13 reactions and 15 genes.
The model file names no subsystems; reactions are grouped by the subsystem or pathway that their identifiers have in BiGG, VMH, KEGG or MetaCyc, so a group may be only a fragment of its pathway.
Identifiers like nok:FAY22_05030 are KEGG genes, often of other species, which seem to stand in for this genome's matching genes.

reaction | equation | compartment | EC | gene rule | PMID
maltose glucohydrolase | Maltose + H2O <-> 2 ALPHA-D-GLUCOSE | cytosol | 3.2.1.20 | nok:FAY22_05030 or dco:SAMEA4475696_1400 | -
R06088 | H2O + Sucrose <-> ALPHA-D-GLUCOSE + FRUCTOSE | cytosol | 3.2.1.20, 3.2.1.26, 3.2.1.48 | nok:FAY22_05030 or dco:SAMEA4475696_1400 | -
Hexokinase | FRUCTOSE + ATP <-> ADP + H+ + 6-O-phosphonato-beta-D-fructofuranose | cytosol | 2.7.1.1, 2.7.1.4 | micg:GJV80_01630 | -
Ctp:Alpha-D-Glucose-1-Phosphate Cytidylyltransferase | Glucose-1-phosphate + CTP <-> CDP-glucose + PPi | cytosol | 2.7.7.33 | slim:SCL_1723 | -
Maltose alpha-D-glucosylmutase | Maltose <-> TRHL | cytosol | 5.4.99.16 | nok:FAY22_05040 | -
R06228 | Trehalose 6-phosphate + H2O <-> TRHL + Phosphate | cytosol | 3.1.3.12 | msao:MYCSP_02465 or nok:FAY22_08425 or nok:FAY22_08420 | -
Alpha,Alpha-Trehalase (Vacuolar) | H2O + TRHL <-> 2 D-Glucose | cytosol | 3.2.1.28 | stan:STA3757_26540 | -
D-Glucoside glucohydrolase | D-Glucoside + H2O <-> ROH + D-Glucose | cytosol | 3.2.1.21 | salh:HMF8227_00894 or mico:GDR74_09620 | -
Cellobiose Glucohydrolase | CELB + H2O <-> 2 beta-D-Glucose | cytosol | 3.2.1.21 | salh:HMF8227_00894 or mico:GDR74_09620 | -
Udpglucose:D-Glucose-6-Phosphate 1-Alpha-D-Glucosyltransferase, Nucleus | UDP-glucose + 6-O-phosphonato-alpha-D-glucopyranose <-> UDP + Trehalose 6-phosphate | cytosol | 2.4.1.15 | nok:FAY22_08425 | -
1,4-alpha-D-Glucan:orthophosphate alpha-D-glucosyltransferase | Amylose + Glucose-1-phosphate <-> Phosphate + Starch | cytosol | 2.4.1.1 | nok:FAY22_05060 | -
Udp-Glucuronate Decarboxylase | H+ + UDPglucuronate -> UDP-xylose + CO2 | cytosol | 4.1.1.35 | nok:FAY22_03245 | -
UDP glucuronic epimerase | UDPglucuronate <-> UDPgalacturonate | cytosol | 5.1.3.6 | deo:CAY53_10930 or masw:AM586_12280 | -

Genes: micg:GJV80_01630, nok:FAY22_05030, dco:SAMEA4475696_1400, slim:SCL_1723, msao:MYCSP_02465, nok:FAY22_08425, nok:FAY22_08420, nok:FAY22_05040, salh:HMF8227_00894, mico:GDR74_09620, nok:FAY22_05060, nok:FAY22_03245, stan:STA3757_26540, deo:CAY53_10930, masw:AM586_12280

Subsystem: Starch and sucrose metabolism